32022.895 (emmamglass/Bacterial_Pathogens_GENRE_Database): Glycerophospholipid metabolism
Organism: Campylobacter jejuni subsp. jejuni
15 reactions and 11 genes.
The model file names no subsystems; reactions are grouped by the subsystem or pathway that their identifiers have in BiGG, VMH, KEGG or MetaCyc, so a group may be only a fragment of its pathway.
Gene identifiers with a prefix, such as cje:Cj1351, appear to be sequence matches in KEGG and can belong to other species.

reaction | equation | compartment | EC | gene rule | PMID
Phosphatidylcholine 2-acylhydrolase | H2O + Lecithin <-> Fatty acid + H+ + 2-Lysolecithin | cytosol | 3.1.1.4 | cje:Cj1351 | -
Phosphatidylcholine 1-acylhydrolase | H2O + Lecithin <-> 3-Lysolecithin + H+ + Fatty acid | cytosol | 3.1.1.32 | cje:Cj1351 | -
Phosphatidylserine 1-acylhydrolase | ps_BS + H2O <-> 2-Acyl-sn-glycero-3-phosphoserine + Carboxylic acid + H+ | cytosol | 3.1.1.32 | cje:Cj1351 | -
Phosphatidylethanolamine 2-acylhydrolase | Phosphatidylethanolamine + H2O <-> L-2-Lysophosphatidylethanolamine + Carboxylic acid + H+ | cytosol | 3.1.1.4 | cje:Cj1351 | -
Phosphatidylethanolamine 1-acylhydrolase | H2O + Phosphatidylethanolamine <-> L-1-Lysophosphatidylethanolamine + Carboxylic acid + H+ | cytosol | 3.1.1.32 | cje:Cj1351 | -
2-Acyl-sn-glycero-3-phosphoethanolamine O-acyltransferase | L-1-Lysophosphatidylethanolamine + Acyl-[acyl-carrier protein] <-> Phosphatidylethanolamine + ACP | cytosol | 2.3.1.40 | cjs:CJS3_0980 | -
Phsophatidyl-L-serine carboxy-lyase | H+ + ps_BS <-> CO2 + Phosphatidylethanolamine | cytosol | 4.1.1.65 | lwl:FHG68_12300 or cje:Cj0847 or cjy:QZ67_01192 | -
CTP:phosphatidate cytidyltransferase | 1,2-diacyl-sn-glycerol 3-phosphate + CTP <-> PPi + CDP-diacylglycerol | cytosol | 2.7.7.41 | cje:Cj1347c | -
CDPdiacylglycerol:sn-glycerol-3-phosphate 3-phosphatidyltransferase | CDP-diacylglycerol + Glycerol-3-phosphate <-> Phosphatidylglycerophosphate + CMP + H+ | cytosol | 2.7.8.5 | cje:Cj1067 | -
Phosphatidylglycerophosphate phosphohydrolase | H2O + Phosphatidylglycerophosphate <-> Phosphate + Phosphatidylglycerol | cytosol | 3.1.3.27 | cje:Cj1610 or cbut:ATN24_00355 | -
Glycerophosphodiester phosphodiesterase (Glycerophosphoethanolamine) | Glycerophosphoethanolamine + H2O -> Aminoethanol + H+ + Glycerol-3-phosphate | cytosol | 3.1.4.2, 3.1.4.46 | glp:Glo7428_3320 | -
1.1.1.8-RXN | Glycerol-3-phosphate + NAD <-> Glycerone-phosphate + NADH + H+ | cytosol | 1.1.1.8, 1.1.1.94 | cju:C8J_1140 | -
Glycerol-3-Phosphate Dehydrogenase (Nad(P)+)-(Nadp) | NADP + Glycerol-3-phosphate <-> NADPH + H+ + Glycerone-phosphate | cytosol | 1.1.1.94 | cju:C8J_1140 | -
Sn-Glycero-3-Phosphocholine Glycerophosphohydrolase | Glycerophosphocholine + H2O -> Choline + H+ + Glycerol-3-phosphate | cytosol | 3.1.4.2, 3.1.4.46 | glp:Glo7428_3320 | -
2,3-bis-(O-phytanyl)-sn-glycerol 1-phosphate:acceptor oxidoreductase | (2S)-2,3-bis{[(3R,7R,11R)-3,7,11,15-tetramethylhexadecyl]oxy}propyl phosphate + A <-> 2,3-Bis-O-(geranylgeranyl)glycerol 1-phosphate + AH2 | cytosol | 1.3.99.34 | - | -

Genes: cje:Cj1351, lwl:FHG68_12300, cje:Cj0847, cjy:QZ67_01192, cju:C8J_1140, cje:Cj1067, cje:Cj1347c, cje:Cj1610, cbut:ATN24_00355, cjs:CJS3_0980, glp:Glo7428_3320